AGORA2 Roseburia nov ERR171282: Phenylalanine metabolism
Organism: Roseburia nov ERR171282
11 reactions and 13 genes.

1. 3-deoxy-D-arabino-heptulosonate 7-phosphate synthetase, EC 4.1.2.15
   D-Erythrose 4-phosphate + H2O + Phosphoenolpyruvate => 2-Dehydro-3-deoxy-D-arabino-heptonate 7-phosphate + phosphate  (cytosol)
   Genes: unknown gene and ERR171282.contigs.RAST.CDS.2688 and ERR171282.contigs.RAST.CDS.2871
   MetaNetX MNXR1486

2. 3-dehydroquinate synthase, EC 4.2.3.4
   2-Dehydro-3-deoxy-D-arabino-heptonate 7-phosphate => 3-Dehydroquinate + phosphate  (cytosol)
   Genes: ERR171282.contigs.RAST.CDS.1580
   MetaNetX MNXR1594

3. 3-dehydroquinate dehydratase, irreversible, EC 4.2.1.10
   3-Dehydroquinate => 3-Dehydroshikimate + H2O  (cytosol)
   Genes: ERR171282.contigs.RAST.CDS.2447
   MetaNetX MNXR55233

4. shikimate dehydrogenase, EC 1.1.1.25
   3-Dehydroshikimate + H+ + NADPH <=> NADP+ + Shikimate  (cytosol)
   Genes: ERR171282.contigs.RAST.CDS.2448
   MetaNetX MNXR55917

5. shikimate kinase, EC 2.7.1.71
   ATP + Shikimate => ADP + H+ + Shikimate 5-phosphate  (cytosol)
   Genes: ERR171282.contigs.RAST.CDS.369
   MetaNetX MNXR4842

6. 3-phosphoshikimate 1-carboxyvinyltransferase, EC 2.5.1.19
   Phosphoenolpyruvate + Shikimate 5-phosphate <=> 5-O-(1-Carboxyvinyl)-3-phosphoshikimate + phosphate  (cytosol)
   Genes: ERR171282.contigs.RAST.CDS.2690
   MetaNetX MNXR4464

7. chorismate synthase, EC 4.2.3.5
   5-O-(1-Carboxyvinyl)-3-phosphoshikimate => chorismate + phosphate  (cytosol)
   Genes: ERR171282.contigs.RAST.CDS.1752
   MetaNetX MNXR1160

8. 4-hydroxy-2-oxopentanoate aldolase, EC 4.1.3.39
   4-Hydroxy-2-oxopentanoate => Acetaldehyde + Pyruvate  (cytosol)
   Genes: ERR171282.contigs.RAST.CDS.2188 or ERR171282.contigs.RAST.CDS.2492
   MetaNetX MNXR2997

9. L-arogenate:2-oxoglutarate aminotransferase, EC 2.6.1.57
   L-Arogenate + Oxaloacetate <=> L-aspartate + Prephenate  (cytosol)
   Genes: ERR171282.contigs.RAST.CDS.1041
   MetaNetX MNXR8691

10. prephenate dehydratase, EC 4.2.1.51
   H+ + Prephenate => CO2 + H2O + keto-phenylpyruvate  (cytosol)
   Genes: ERR171282.contigs.RAST.CDS.1892
   MetaNetX MNXR4404

11. Phenylalanine Transaminase, EC 2.6.1.1, 2.6.1.42, 2.6.1.5, 2.6.1.57, 2.6.1.58, 2.6.1.9
   2-Oxoglutarate + L-phenylalanine <=> L-glutamate + keto-phenylpyruvate  (cytosol)
   Genes: ERR171282.contigs.RAST.CDS.1041 or (ERR171282.contigs.RAST.CDS.1040 and unknown gene)
   Rhea 25155; KEGG R00694; MetaNetX MNXR102631